One subsystem of 241209_NGAM_coef_update_GAM (AzizBenA/iABA974_SoF1_GEM), a genome-scale metabolic model of an organism or community that the file does not name: 6 reactions and 3 genes.
The model file names no subsystems; reactions are grouped by the subsystem or pathway that their identifiers have in BiGG, VMH, KEGG or MetaCyc, so a group may be only a fragment of its pathway.

1. Nicotinic acid 6 Hydroxylase
   Nicotinate + 0.5 O2 => 6-Hydroxynicotinate  (cytosol)
   Genes: AAFOLC_02485 and AAFOLC_09060

2. 6 hydroxynicotinic acid monooxygenase, EC 1.14.13.114
   6-Hydroxynicotinate + 2 H+ + NADH + O2 => CO2 + 2,5-Dihydroxypyridine + H2O + NAD+  (cytosol)
   Genes: AAFOLC_10815

3. 2 5 dihydroxypyridine dioxygenase, EC 1.13.11.9
   2,5-Dihydroxypyridine + O2 => H+ + N-Formyl maleamic acid  (cytosol)

4. N Formyl maleate deformylase, EC 3.5.1.106
   H2O + N-Formyl maleamic acid => Formate + H+ + Maleamate  (cytosol)

5. Pyrazinamidase, EC 3.5.1.107
   H2O + Maleamate => Maleate + Ammonium  (cytosol)

6. Maleate cis trans isomerase, EC 5.2.1.1
   Maleate <=> Fumarate  (cytosol)

Genes: AAFOLC_10815, AAFOLC_02485, AAFOLC_09060

Subsystem: Aromatic Compounds Degradation, Nicotinic acid pathway